# Quorum sensing - Wolbachia endosymbiont of Onchocerca ochengi
KEGG pathway woo02024
Organism: Wolbachia endosymbiont of Onchocerca ochengi (Prokaryotes > Bacteria > Alphaproteobacteria > Wolbachia)
Projected from a reference pathway through KEGG orthologs, so not all of it need apply to this organism.
Class: Cellular Processes > Cellular community - prokaryotes

## Genes
- wOo_07280: GTP cyclohydrolase II [K01497; EC 3.5.4.25]
- wOo_07150: putative inner membrane protein translocase compo nent YidC [K03217]
- wOo_01580: hypothetical protein [K03073]
- wOo_08800: preprotein translocase subunit SecG [K03075]
- wOo_10300: preprotein translocase subunit SecY [K03076]
- wOo_03870: preprotein translocase subunit YajC [K03210]
- wOo_02570: preprotein translocase subunit SecA [K03070; EC 7.4.2.8]
- wOo_03000: Signal recognition particle GTPase [K03110]
- wOo_09300: preprotein translocase subunit SecB [K03071]
- wOo_03590: Signal recognition particle GTPase [K03106; EC 3.6.5.4]
